Cardiolipin Biosynthesis CL(11:0/12:0/a-13:0/i-15:0) (SMP0224959)

Organism: Homo sapiens
Category: Metabolite Pathway / Metabolic

Summary
Cardiolipin (CL) is an important component of the inner mitochondrial membrane where it constitutes about 20% of the total lipid composition. It is essential for the optimal function of numerous enzymes that are involved in mitochondrial energy metabolism (Wikipedia). Cardiolipin biosynthesis occurs mainly in the mitochondria, but there also exists an alternative synthesis route for CDP-diacylglycerol that takes place in the endoplasmic reticulum. This second route may supplement this pathway. All membrane-localized enzymes are coloured dark green in the image. First, dihydroxyacetone phosphate (or glycerone phosphate) from glycolysis is used by the cytosolic enzyme glycerol-3-phosphate dehydrogenase [NAD(+)] to synthesize sn-glycerol 3-phosphate. Second, the mitochondrial outer membrane enzyme glycerol-3-phosphate acyltransferase esterifies an acyl-group to the sn-1 position of sn-glycerol 3-phosphate to form 1-acyl-sn-glycerol 3-phosphate (lysophosphatidic acid or LPA). Third, the enzyme 1-acyl-sn-glycerol-3-phosphate acyltransferase converts LPA into phosphatidic acid (PA or 1,2-diacyl-sn-glycerol 3-phosphate) by esterifying an acyl-group to the sn-2 position of the glycerol backbone. PA is then transferred to the inner mitochondrial membrane to continue cardiolipin synthesis. Fourth, magnesium-dependent phosphatidate cytidylyltransferase catalyzes the conversion of PA into CDP-diacylglycerol. Fifth, CDP-diacylglycerol--glycerol-3-phosphate 3-phosphatidyltransferase synthesizes phosphatidylglycerophosphate (PGP). Sixth, phosphatidylglycerophosphatase and protein-tyrosine phosphatase dephosphorylates PGP to form phosphatidylglycerol (PG). Last, cardiolipin synthase catalyzes the synthesis of cardiolipin by transferring a phosphatidyl group from a second CDP-diacylglycerol to PG. It requires a divalent metal cation cofactor.

Reactions among these elements
1. Dihydroxyacetone phosphate + NADH => Glycerol 3-phosphate + NAD; catalysed by Glycerol-3-phosphate dehydrogenase [NAD(+)], cytoplasmic (GPD1)

Proteins
Glycerol-3-phosphate dehydrogenase [NAD(+)], cytoplasmic (GPD1, P21695); 1-Acyl-sn-glycerol-3-phosphate acyltransferase epsilon (AGPAT5, Q9NUQ2); Phosphatidate cytidylyltransferase 2 (CDS2, O95674); CDP-diacylglycerol--glycerol-3-phosphate 3-phosphatidyltransferase, mitochondrial (PGS1, Q32NB8); Phosphatidylglycerophosphatase and protein-tyrosine phosphatase 1 (PTPMT1, Q8WUK0); Cardiolipin synthase (CRLS1, Q9UJA2); Glycerol-3-phosphate acyltransferase

Genes in the diagram
GPAM

Metabolites
CDP-DG(a-13:0/i-15:0); Coenzyme A; Cytidine monophosphate; Cytidine triphosphate; Dihydroxyacetone phosphate; Glycerol 3-phosphate; Hydrogen Ion; Lauroyl-CoA; NAD; NADH; PG(16:0/16:0); Phosphate; Pyrophosphate; Undecanoyl-CoA; Water

References
PMID 16678169, PMID 21173190, PMID 22409430, PMID 16460752, PMID 24549054, PMID 7772607, PMID 14702039, PMID 17974005